# Degradation of aromatic compounds - Psychrobacter cibarius
KEGG pathway pcia01220
Organism: Psychrobacter cibarius (Prokaryotes > Bacteria > other Gammaproteobacteria > Psychrobacter)
The steps and any description are KEGG's general ones. This genome's genes are matched to them by orthology.
Class: Pathway map

Microorganisms are known to be capable of degrading diverse chemical substances including man-made chemicals in the environment that are mostly aromatic compounds. This diagram illustrates combination patterns of reaction modules for biodegradation of aromatic compounds, consisting of three main types of ring dihydroxylation modules, followed by meta- or ortho-cleavage modules, together with an optional preprocessing module for converting methyl group to carboxyl group on the aromatic ring.

Reactions
5-Carboxymethyl-2-hydroxymuconate <=> 5-Carboxy-2-oxohept-3-enedioate (R04379, EC 5.3.3.10). Catalysed by 5-carboxymethyl-2-hydroxymuconate isomerase: Q6344_00875.
2-Oxo-2,3-dihydrofuran-5-acetate => 3-Oxoadipate. 2-Oxo-2,3-dihydrofuran-5-acetate + H2O <=> 3-Oxoadipate (R02991, EC 3.1.1.24). Catalysed by 3-oxoadipate enol-lactonase: Q6344_09595.
2-Carboxy-2,5-dihydro-5-oxofuran-2-acetate => 2-Oxo-2,3-dihydrofuran-5-acetate. 2-Carboxy-2,5-dihydro-5-oxofuran-2-acetate <=> 2-Oxo-2,3-dihydrofuran-5-acetate + CO2 (R03470, EC 4.1.1.44). Catalysed by 4-carboxymuconolactone decarboxylase: Q6344_09620.
1-Hydroxymethylnaphthalene => 1-Naphthaldehyde. 1-Hydroxymethylnaphthalene + NAD+ <=> 1-Naphthaldehyde + NADH + H+ (R06917, EC 1.1.1.1). Catalysed by S-(hydroxymethyl)glutathione dehydrogenase / alcohol dehydrogenase: Q6344_11460; alcohol dehydrogenase, propanol-preferring: adhP (Q6344_10880).
(2-Naphthyl)methanol => 2-Naphthaldehyde. (2-Naphthyl)methanol + NAD+ <=> 2-Naphthaldehyde + NADH + H+ (R06927, EC 1.1.1.1). Catalysed by S-(hydroxymethyl)glutathione dehydrogenase / alcohol dehydrogenase: Q6344_11460; alcohol dehydrogenase, propanol-preferring: adhP.
